Pyrimidine metabolism in Dehalogenimonas lykanthroporepellens BL-DC-9
Subsystem of KBase model GCF_000143165.1, a genome-scale metabolic model of Dehalogenimonas lykanthroporepellens BL-DC-9. It holds 24 reactions and 18 genes.
The model file names no subsystems; reactions are grouped by the subsystem or pathway that their identifiers have in BiGG, VMH, KEGG or MetaCyc, so a group may be only a fragment of its pathway.

reaction | equation | compartment | EC | gene rule | PMID
rxn01673_c0: ATP:dCDP phosphotransferase | ATP + dCDP <-> ADP + dCTP | cytosol | 2.7.4.6 | DEHLY_RS05645 | -
rxn01217_c0: dCMP aminohydrolase | H2O + H+ + dCMP -> NH3 + dUMP | cytosol | 3.5.4.12 | DEHLY_RS06165 | -
rxn01521_c0: 2'-Deoxyuridine 5'-monophosphate phosphohydrolase | H2O + dUMP -> Phosphate + Deoxyuridine | cytosol | 3.1.3.5 | DEHLY_RS03065 | -
rxn01520_c0: 5,10-Methylenetetrahydrofolate:dUMP C-methyltransferase | 5-10-Methylenetetrahydrofolate + dUMP -> dTMP + Dihydrofolate | cytosol | 2.1.1.45 | DEHLY_RS03390 | -
rxn01513_c0: ATP:dTMP phosphotransferase | ATP + H+ + dTMP <-> ADP + dTDP | cytosol | 2.7.4.12, 2.7.4.13, 2.7.4.9 | DEHLY_RS04390 | -
rxn01512_c0: ATP:dTDP phosphotransferase | ATP + dTDP <-> ADP + TTP | cytosol | 2.7.4.6 | DEHLY_RS05645 | -
rxn01362_c0: Orotidine-5'-phosphate:diphosphate phospho-alpha-D-ribosyl-transferase | PRPP + Orotate -> PPi + H+ + Orotidylic acid | cytosol | 2.4.2.10 | DEHLY_RS04480 | -
rxn00710_c0: orotidine-5'-phosphate carboxy-lyase (UMP-forming) | H+ + Orotidylic acid -> CO2 + UMP | cytosol | 4.1.1.23 | DEHLY_RS00020 | -
rxn00119_c0: ATP:UMP phosphotransferase | ATP + H+ + UMP -> ADP + UDP | cytosol | 2.7.4.14, 2.7.4.22, 2.7.4.4 | - | -
rxn01465_c0: (S)-Dihydroorotate amidohydrolase | H2O + S-Dihydroorotate <-> H+ + N-Carbamoyl-L-aspartate | cytosol | 3.5.2.3 | DEHLY_RS04585 | -
rxn00776_c0: uracil hydro-lyase (adding D-ribose 5-phosphate;pseudouridine-5'-phosphate-forming) | Uracil + ribose-5-phosphate -> H2O + Pseudouridine 5'-phosphate | cytosol | 3.2.-.-, 4.2.1.70 | (DEHLY_RS05355 and DEHLY_RS02600) or DEHLY_RS00515 | -
rxn00711_c0: UMP:diphosphate phospho-alpha-D-ribosyltransferase | Uracil + PRPP -> PPi + H+ + UMP | cytosol | 2.4.2.9 | DEHLY_RS04575 | -
rxn01678_c0: ATP:dUDP phosphotransferase | ATP + dUDP <-> ADP + dUTP | cytosol | 2.7.4.6 | DEHLY_RS05645 | -
rxn01519_c0: dUTP nucleotidohydrolase | H2O + dUTP -> PPi + 2 H+ + dUMP | cytosol | 3.6.1.19, 3.6.1.23 | DEHLY_RS06085 | -
rxn00414_c0: hydrogen-carbonate:L-glutamine amido-ligase (ADP-forming, carbamate-phosphorylating) | H2O + 2 ATP + L-Glutamine + H2CO3 -> 2 ADP + Phosphate + L-Glutamate + 2 H+ + Carbamoylphosphate | cytosol | 6.3.5.5 | DEHLY_RS04595 and DEHLY_RS04590 | -
rxn01018_c0: Carbamoyl-phosphate:L-aspartate carbamoyltransferase | L-Aspartate + Carbamoylphosphate -> Phosphate + H+ + N-Carbamoyl-L-aspartate | cytosol | 2.1.3.2 | DEHLY_RS04580 | -
rxn00117_c0: ATP:UDP phosphotransferase | ATP + UDP <-> ADP + UTP | cytosol | 2.7.4.6 | DEHLY_RS05645 | -
rxn00412_c0: UTP:L-glutamine amido-ligase (ADP-forming) | H2O + ATP + L-Glutamine + UTP -> ADP + Phosphate + L-Glutamate + CTP + 2 H+ | cytosol | 6.3.4.2 | DEHLY_RS07175 | -
rxn00410_c0: UTP:ammonia ligase(ADP-forming) | ATP + NH3 + UTP <-> ADP + Phosphate + CTP + 2 H+ | cytosol | 6.3.4.2 | DEHLY_RS07175 | -
rxn00409_c0: ATP:CDP phosphotransferase | ATP + CDP <-> ADP + CTP | cytosol | 2.7.4.6 | DEHLY_RS05645 | -
rxn05235_c0: 2'-Deoxyuridine 5'-triphosphate:oxydized-thioredoxin 2'-oxidoreductase | CTP + trdrd -> H2O + dCTP + trdox | cytosol | 1.17.4.2 | - | -
rxn05289_c0: NADPH:oxidized-thioredoxin oxidoreductase | NADPH + H+ + trdox <-> NADP + trdrd | cytosol | 1.6.4.5, 1.8.1.9 | DEHLY_RS03185 | -
rxn05236_c0: 2'-Deoxyuridine 5'-triphosphate:oxydized-thioredoxin 2'-oxidoreductase | UTP + trdrd -> H2O + dUTP + trdox | cytosol | 1.17.4.2 | - | -
rxn00364_c0: ATP:CMP phosphotransferase | ATP + CMP + H+ -> ADP + CDP | cytosol | 2.7.4.14, 2.7.4.25 | - | -

Genes: DEHLY_RS05645, DEHLY_RS00020, DEHLY_RS06165, DEHLY_RS04480, DEHLY_RS04585, DEHLY_RS05355, DEHLY_RS02600, DEHLY_RS00515, DEHLY_RS04575, DEHLY_RS07175, DEHLY_RS04580, DEHLY_RS04595, DEHLY_RS04590, DEHLY_RS03065, DEHLY_RS06085, DEHLY_RS04390, DEHLY_RS03185, DEHLY_RS03390